One subsystem of rBioNetDB (TheMEMOLab/SalmonMicrobialGenomeAtlas_SMGA), a genome-scale metabolic model of an organism or community that the file does not name: 14 reactions.
The model file names no subsystems; reactions are grouped by the subsystem or pathway that their identifiers have in BiGG, VMH, KEGG or MetaCyc, so a group may be only a fragment of its pathway.

reaction | equation | compartment | EC | gene rule | PMID
APTRNAH | H+ + H2O + spaptrn <-> Ammonium + xnthptrnb2 | cytosol | - | - | -
GTP 7,8-8,9-dihydrolase Folate biosynthesis EC:3.5.4.16 | H2O + GTP C10H12N5O14P3 -> Formamidopyrimidine nucleoside triphosphate | cytosol | 3.5.4.16 | - | -
6-Lactoyl-5,6,7,8-tetrahydropterin:NADP+ 2-oxidoreductase Folate biosynthesis EC:1.1.1.220 | NADPH + H+ + 6-Pyruvoyl-5,6,7,8-tetrahydropterin -> NADP+ + 6-Lactoyl-5,6,7,8-tetrahydropterin | cytosol | 1.1.1.153, 1.1.1.220 | - | -
Tetrahydrobiopterin:NADP+ oxidoreductase Folate biosynthesis EC:1.1.1.153 | NADPH + H+ + 6-Lactoyl-5,6,7,8-tetrahydropterin -> NADP+ + Tetrahydrobiopterin | cytosol | 1.1.1.153 | - | -
L-Tryptophan, Tetrahydrobiopterin:Oxygen Oxidoreductase (5-Hydroxylating) | O2 + L-Tryptophan + Tetrahydrobiopterin -> H2O + 5-Hydroxy-L-tryptophan + 6,7-Dihydrobiopterin | cytosol | - | - | -
NADPH:6,7-dihydropteridine oxidoreductase Folate biosynthesis EC:1.5.1.34 | NADPH + H+ + 6,7-Dihydrobiopterin -> NADP+ + Tetrahydrobiopterin | cytosol | - | - | -
2-Amino-4-hydroxy-6-(erythro-1,2,3-trihydroxypropyl) dihydropteridine triphosphate 7,8-8,9-dihydrolase Folate biosynthesis EC:3.5.4.16 | H2O + 2-Amino-4-hydroxy-6-(erythro-1,2,3-trihydroxypropyl)dihydropteridine triphosphate -> 2,5-Diamino-6-(5-triphosphoryl-3,4-trihydroxy-2-oxopentyl)- amino-4-oxopyrimidine | cytosol | 3.5.4.16 | - | -
GTP 7,8-8,9-dihydrolase Folate biosynthesis EC:3.5.4.16 | 2,5-Diaminopyrimidine nucleoside triphosphate -> 2,5-Diamino-6-(5-triphosphoryl-3,4-trihydroxy-2-oxopentyl)- amino-4-oxopyrimidine | cytosol | 3.5.4.16 | - | -
4A-Hydroxytetrahydrobiopterin Dehydratase | Tetrahydrobiopterin-4a-carbinolamine <-> H2O + 7,8-Dihydrobiopterin | cytosol | - | - | -
RE2660 | O2'-4a-cyclic-tetrahydrobiopterin <-> 7,8-Dihydrobiopterin | cytosol | - | - | -
4A-Hydroxytetrahydrobiopterin Dehydratase | Tetrahydrobiopterin-4a-carbinolamine <-> H2O + 7,8-Dihydrobiopterin | compartment n | - | - | -
4A-Hydroxytetrahydrobiopterin Dehydratase | O2'-4a-cyclic-tetrahydrobiopterin <-> 7,8-Dihydrobiopterin | compartment n | - | - | -
4A-Hydroxytetrahydrobiopterin Dehydratase | Tetrahydrobiopterin-4a-carbinolamine <-> H2O + O2'-4a-cyclic-tetrahydrobiopterin | cytosol | - | - | -
4A-Hydroxytetrahydrobiopterin Dehydratase | Tetrahydrobiopterin-4a-carbinolamine <-> H2O + O2'-4a-cyclic-tetrahydrobiopterin | compartment n | - | - | -

Subsystem: TETRAHYDROBIOPTERIN METABOLISM